Nucleotide interconversion in Vibrio campbellii HY01
Subsystem of AGORA2 Vibrio campbellii HY01, a genome-scale metabolic model of Vibrio campbellii HY01, version 2.01. It holds 60 reactions and 48 genes.

1. 2,3-Cyclic UMP 3-nucleotidohydrolase (23PDE2), EC 3.1.4.16
   2,3-cyclic UMP(1-) + Water => 3-UMP(2-) + proton  (cytosol)
   Genes: Vibrio_campbellii_HY01__.RAST.CDS.1992 or Vibrio_campbellii_HY01__.RAST.CDS.910
   MetaNetX MNXR34

2. 2,3-Cyclic CMP 3-nucleotidohydrolase (23PDE4), EC 3.1.4.16
   2,3-Cyclic CMP + Water => 3-cmp + proton  (cytosol)
   Genes: Vibrio_campbellii_HY01__.RAST.CDS.910 or Vibrio_campbellii_HY01__.RAST.CDS.1992
   MetaNetX MNXR35

3. 2,3-Cyclic AMP 3-nucleotidohydrolase (23PDE7), EC 3.1.4.16
   2,3-Cyclic AMP + Water => 3-AMP(2-) + proton  (cytosol)
   Genes: Vibrio_campbellii_HY01__.RAST.CDS.1992 or Vibrio_campbellii_HY01__.RAST.CDS.910
   MetaNetX MNXR36

4. 2,3-Cyclic GMP 3-nucleotidohydrolase (23PDE9), EC 3.1.4.16
   2,3-Cyclic GMP + Water => 3-GMP + proton  (cytosol)
   Genes: Vibrio_campbellii_HY01__.RAST.CDS.910 or Vibrio_campbellii_HY01__.RAST.CDS.1992
   MetaNetX MNXR37

5. Adenylate Kinase (ADK1), EC 2.7.4.3
   AMP + ATP <=> 2 ADP  (cytosol)
   Genes: Vibrio_campbellii_HY01__.RAST.CDS.4675 or Vibrio_campbellii_HY01__.RAST.CDS.3854
   Rhea 12976; KEGG R00127; MetaNetX MNXR95450

6. adenylate kinase (Inorganic triphosphate) (ADK2), EC 2.7.4.3
   AMP + triphosphate(5-) <=> ADP + Diphosphate  (cytosol)
   Genes: Vibrio_campbellii_HY01__.RAST.CDS.3854 or Vibrio_campbellii_HY01__.RAST.CDS.4675
   MetaNetX MNXR480

7. Adenylate Cyclase (ADNCYC), EC 4.6.1.1
   ATP => 3,5-cyclic AMP(1-) + Diphosphate  (cytosol)
   Genes: (Vibrio_campbellii_HY01__.RAST.CDS.2088 or Vibrio_campbellii_HY01__.RAST.CDS.1271 or Vibrio_campbellii_HY01__.RAST.CDS.3459 or Vibrio_campbellii_HY01__.RAST.CDS.3829) or (Vibrio_campbellii_HY01__.RAST.CDS.2088 or Vibrio_campbellii_HY01__.RAST.CDS.1271 or Vibrio_campbellii_HY01__.RAST.CDS.3459 or Vibrio_campbellii_HY01__.RAST.CDS.3829)
   Rhea 15392; KEGG R00089; MetaNetX MNXR95444

8. ADPribose Diphosphatase (ADPRDP), EC 3.6.1.13
   ADPribose + Water => AMP + 2 proton + alpha-D-Ribose 5-phosphate  (cytosol)
   Genes: Vibrio_campbellii_HY01__.RAST.CDS.1803 or Vibrio_campbellii_HY01__.RAST.CDS.1405 or Vibrio_campbellii_HY01__.RAST.CDS.3842 or Vibrio_campbellii_HY01__.RAST.CDS.1183
   MetaNetX MNXR95480

9. Ap4A hydrolase (AP4AH), EC 3.6.1.41
   P(1),P(4)-bis(5-adenosyl) tetraphosphate(4-) + Water => 2 ADP + 2 proton  (cytosol)
   Genes: Vibrio_campbellii_HY01__.RAST.CDS.2038
   MetaNetX MNXR734

10. 3, 5-Bisphosphate Nucleotidase (BPNT), EC 3.1.3.7, 3.1.3.97
   Water + adenosine 3,5-bismonophosphate(4-) => AMP + hydrogenphosphate  (cytosol)
   Genes: Vibrio_campbellii_HY01__.RAST.CDS.2205
   Rhea 10043; KEGG R00188; MetaNetX MNXR96321

11. ATPcytidine 5-Phosphotransferase (CYTDK1), EC 2.7.1.213, 2.7.1.48
   ATP + Cytidine => ADP + CMP + proton  (cytosol)
   Genes: Vibrio_campbellii_HY01__.RAST.CDS.533
   Rhea 24677; KEGG R00513; MetaNetX MNXR97041

12. cytidine kinase (GTP) (CYTDK2), EC 2.7.1.213, 2.7.1.48
   Cytidine + GTP => CMP + GDP + proton  (cytosol)
   Genes: Vibrio_campbellii_HY01__.RAST.CDS.533
   Rhea 28165; KEGG R00517; MetaNetX MNXR97042

13. Deoxyguanylate Kinase (dGMP:ATP) (DGK1), EC 2.7.4.12, 2.7.4.13, 2.7.4.8
   ATP + dGMP <=> ADP + dGDP  (cytosol)
   Genes: Vibrio_campbellii_HY01__.RAST.CDS.2188
   Rhea 12700; KEGG R02090; MetaNetX MNXR97320

14. Nucleoside-Diphosphate Kinase (ATP:dGDP) (NDPK5), EC 2.7.4.6
   ATP + dGDP <=> ADP + dGTP  (cytosol)
   Genes: Vibrio_campbellii_HY01__.RAST.CDS.5008
   Rhea 27693; KEGG R01857; MetaNetX MNXR96118

15. Deoxyuridine Kinase (ATP:Deoxyuridine) (DURIK1), EC 2.7.1.145, 2.7.1.21
   ATP + Deoxyuridine => ADP + dUMP + proton  (cytosol)
   Genes: Vibrio_campbellii_HY01__.RAST.CDS.2125
   Rhea 28209; KEGG R02099; MetaNetX MNXR97817

16. Thymidylate Synthase (TMDS), EC 2.1.1.45
   dUMP + 5,10-Methylenetetrahydrofolate => 7,8-Dihydrofolate + dTMP  (cytosol)
   Genes: Vibrio_campbellii_HY01__.RAST.CDS.2967 or Vibrio_campbellii_HY01__.RAST.CDS.2966
   KEGG R02101; MetaNetX MNXR104889

17. DTMP Kinase (DTMPK), EC 2.7.4.12, 2.7.4.13, 2.7.4.9
   ATP + dTMP => ADP + dTDP  (cytosol)
   Genes: Vibrio_campbellii_HY01__.RAST.CDS.4542
   Rhea 13520; KEGG R02094; MetaNetX MNXR97804

18. Nucleoside-Diphosphate Kinase (ATP:dTDP) (NDPK4), EC 2.7.4.6
   ATP + dTDP <=> ADP + dTTP  (cytosol)
   Genes: Vibrio_campbellii_HY01__.RAST.CDS.5008
   Rhea 27685; KEGG R02093; MetaNetX MNXR101937

19. Deoxyuridine Phosphorylase (DURIPP), EC 2.4.2.1, 2.4.2.2, 2.4.2.3, 2.4.2.4
   Deoxyuridine + hydrogenphosphate <=> 2-Deoxy-D-ribose 1-phosphate + uracil  (cytosol)
   Genes: Vibrio_campbellii_HY01__.RAST.CDS.1015 or Vibrio_campbellii_HY01__.RAST.CDS.3388
   Rhea 22827; KEGG R02484; MetaNetX MNXR97818

20. guanosine-5-triphosphate,3-diphosphate diphosphatase (GTPDPDP), EC 3.6.1.40
   Guanosine 3-diphosphate 5-triphosphate + Water => proton + hydrogenphosphate + Guanosine 3,5-bis(diphosphate)  (cytosol)
   Genes: Vibrio_campbellii_HY01__.RAST.CDS.2075
   MetaNetX MNXR69191

21. guanosine-3,5-bis(diphosphate) 3-diphosphatase (PPGPPDP), EC 3.1.7.2
   Water + Guanosine 3,5-bis(diphosphate) => GDP + Diphosphate  (cytosol)
   Genes: Vibrio_campbellii_HY01__.RAST.CDS.2190 or Vibrio_campbellii_HY01__.RAST.CDS.4100
   MetaNetX MNXR69771

22. Inosine hydrolase (INSH), EC 3.2.2.8
   Water + Inosine => Hypoxanthine + D-ribose  (cytosol)
   Genes: Vibrio_campbellii_HY01__.RAST.CDS.691 or Vibrio_campbellii_HY01__.RAST.CDS.3824
   MetaNetX MNXR69281

23. Nucleoside-Diphosphate Kinase (ATP:GDP) (NDPK1), EC 2.7.4.6
   ATP + GDP <=> ADP + GTP  (cytosol)
   Genes: Vibrio_campbellii_HY01__.RAST.CDS.5008
   Rhea 27689; KEGG R00330; MetaNetX MNXR96119

24. Nucleoside-Diphosphate Kinase (ATP:UDP) (NDPK2), EC 2.7.4.6
   ATP + UDP <=> ADP + UTP  (cytosol)
   Genes: Vibrio_campbellii_HY01__.RAST.CDS.5008
   Rhea 25101; KEGG R00156; MetaNetX MNXR101935

25. CTP Synthase (NH3) (CTPS1), EC 6.3.4.2
   ATP + Ammonium + UTP => ADP + CTP + 2 proton + hydrogenphosphate  (cytosol)
   Genes: Vibrio_campbellii_HY01__.RAST.CDS.4733
   Rhea 16600; KEGG R00571; MetaNetX MNXR96944

26. Nucleoside-Diphosphate Kinase (ATP:CDP) (NDPK3), EC 2.7.4.6
   ATP + CDP <=> ADP + CTP  (cytosol)
   Genes: Vibrio_campbellii_HY01__.RAST.CDS.5008
   Rhea 25240; KEGG R00570; MetaNetX MNXR101936

27. ribonucleoside-triphosphate reductase (CTP) (RNTR3), EC 1.17.4.2
   CTP + Reduced thioredoxin => dCTP + Water + Oxidized thioredoxin  (cytosol)
   Genes: Vibrio_campbellii_HY01__.RAST.CDS.3781
   KEGG R02022; MetaNetX MNXR104076

28. Nucleoside-Diphosphate Kinase (ATP:dCDP) (NDPK7), EC 2.7.4.6
   ATP + dCDP <=> ADP + dCTP  (cytosol)
   Genes: Vibrio_campbellii_HY01__.RAST.CDS.5008
   Rhea 27681; KEGG R02326; MetaNetX MNXR101939

29. UTPcytidine 5-phosphotransferase (CYTDK4), EC 2.7.1.48
   Cytidine + UTP => CMP + proton + UDP  (cytosol)
   Genes: Vibrio_campbellii_HY01__.RAST.CDS.533
   MetaNetX MNXR73672

30. ribonucleoside-triphosphate reductase (UTP) (RNTR4), EC 1.17.4.2
   Reduced thioredoxin + UTP => dUTP + Water + Oxidized thioredoxin  (cytosol)
   Genes: Vibrio_campbellii_HY01__.RAST.CDS.3781
   KEGG R02023; MetaNetX MNXR104079

31. Nucleoside-Diphosphate Kinase (ATP:dUDP) (NDPK6), EC 2.7.4.6
   ATP + dUDP <=> ADP + dUTP  (cytosol)
   Genes: Vibrio_campbellii_HY01__.RAST.CDS.5008
   Rhea 28585; KEGG R02331; MetaNetX MNXR101938

32. Nucleoside-Diphosphate Kinase (ATP:IDP) (NDPK9), EC 2.7.4.6
   ATP + IDP(3-) <=> ADP + ITP(3-)  (cytosol)
   Genes: Vibrio_campbellii_HY01__.RAST.CDS.5008
   Rhea 30350; KEGG R00722; MetaNetX MNXR101941

33. 5-Nucleotidase (dAMP) (NTD6), EC 3.1.3.5, 3.1.3.89
   dAMP(2-) + Water => 2-deoxyadenosine + hydrogenphosphate  (cytosol)
   Genes: Vibrio_campbellii_HY01__.RAST.CDS.1951 or Vibrio_campbellii_HY01__.RAST.CDS.4938
   Rhea 29374; KEGG R02088; MetaNetX MNXR102036

34. Deoxyadenosine Deaminase (DADA), EC 3.5.4.4
   2-deoxyadenosine + Water + proton => Deoxyinosine + Ammonium  (cytosol)
   Genes: Vibrio_campbellii_HY01__.RAST.CDS.4143 or Vibrio_campbellii_HY01__.RAST.CDS.2234 or Vibrio_campbellii_HY01__.RAST.CDS.2233
   Rhea 28193; KEGG R02556; MetaNetX MNXR97076

35. 5-Nucleotidase (AMP) (NTD7), EC 3.1.3.5
   AMP + Water => Adenosine + hydrogenphosphate  (cytosol)
   Genes: Vibrio_campbellii_HY01__.RAST.CDS.4938 or Vibrio_campbellii_HY01__.RAST.CDS.1951
   Rhea 29378; KEGG R00183; MetaNetX MNXR102037

36. Purine-Nucleoside Phosphorylase (Adenosine) (PUNP1), EC 2.4.2.1
   Adenosine + hydrogenphosphate <=> Adenine + alpha-D-Ribose 1-phosphate  (cytosol)
   Genes: Vibrio_campbellii_HY01__.RAST.CDS.1015 or Vibrio_campbellii_HY01__.RAST.CDS.3388
   Rhea 27645; KEGG R01561; MetaNetX MNXR103343

37. Purine-Nucleoside Phosphorylase (Xanthosine) (PUNP7), EC 2.4.2.-, 2.4.2.1
   hydrogenphosphate + xanthosine <=> alpha-D-Ribose 1-phosphate + Xanthine  (cytosol)
   Genes: Vibrio_campbellii_HY01__.RAST.CDS.3388 or Vibrio_campbellii_HY01__.RAST.CDS.1015
   Rhea 27641; KEGG R02297; MetaNetX MNXR103349

38. 5-Nucleotidase (dGMP) (NTD8), EC 3.1.3.5, 3.1.3.89
   dGMP + Water => Deoxyguanosine + hydrogenphosphate  (cytosol)
   Genes: Vibrio_campbellii_HY01__.RAST.CDS.1951 or Vibrio_campbellii_HY01__.RAST.CDS.4938
   Rhea 29382; KEGG R01968; MetaNetX MNXR102038

39. Ribonucleoside-Diphosphate Reductase (ADP) (RNDR1), EC 1.17.4.1
   ADP + Reduced thioredoxin => dADP + Water + Oxidized thioredoxin  (cytosol)
   Genes: Vibrio_campbellii_HY01__.RAST.CDS.1657 or (Vibrio_campbellii_HY01__.RAST.CDS.1658 or Vibrio_campbellii_HY01__.RAST.CDS.1946)
   KEGG R02017; MetaNetX MNXR104060

40. guanylate kinase (GMPdATP) (GK2), EC 2.7.4.8
   dATP + GMP <=> dADP + GDP  (cytosol)
   Genes: Vibrio_campbellii_HY01__.RAST.CDS.2188
   MetaNetX MNXR69139

41. Nucleoside-Diphosphate Kinase (ATP:dADP) (NDPK8), EC 2.7.4.6
   ATP + dADP <=> ADP + dATP  (cytosol)
   Genes: Vibrio_campbellii_HY01__.RAST.CDS.5008
   Rhea 27677; KEGG R01137; MetaNetX MNXR101940

42. ATP:AMP Phosphotransferase Ec:2.7.4.11 (r0345)
   ATP + dAMP(2-) <=> ADP + dADP  (cytosol)
   Genes: Vibrio_campbellii_HY01__.RAST.CDS.4675 or Vibrio_campbellii_HY01__.RAST.CDS.3854
   MetaNetX MNXR68634

43. Ribonucleoside-Diphosphate Reductase (GDP) (RNDR2), EC 1.17.4.1
   GDP + Reduced thioredoxin => dGDP + Water + Oxidized thioredoxin  (cytosol)
   Genes: Vibrio_campbellii_HY01__.RAST.CDS.1657 or (Vibrio_campbellii_HY01__.RAST.CDS.1946 or Vibrio_campbellii_HY01__.RAST.CDS.1658)
   KEGG R02019; MetaNetX MNXR104062

44. Ribonucleoside-Diphosphate Reductase (CDP) (RNDR3), EC 1.17.4.1
   CDP + Reduced thioredoxin => dCDP + Water + Oxidized thioredoxin  (cytosol)
   Genes: Vibrio_campbellii_HY01__.RAST.CDS.1657 or (Vibrio_campbellii_HY01__.RAST.CDS.1946 or Vibrio_campbellii_HY01__.RAST.CDS.1658)
   KEGG R02024; MetaNetX MNXR104064

45. Ribonucleoside-Diphosphate Reductase (UDP) (RNDR4), EC 1.17.4.1
   Reduced thioredoxin + UDP => dUDP + Water + Oxidized thioredoxin  (cytosol)
   Genes: Vibrio_campbellii_HY01__.RAST.CDS.1657 or (Vibrio_campbellii_HY01__.RAST.CDS.1946 or Vibrio_campbellii_HY01__.RAST.CDS.1658)
   KEGG R02018; MetaNetX MNXR104066

46. ribonucleoside-triphosphate reductase (ATP) (RNTR1), EC 1.17.4.2
   ATP + Reduced thioredoxin => dATP + Water + Oxidized thioredoxin  (cytosol)
   Genes: Vibrio_campbellii_HY01__.RAST.CDS.3781
   KEGG R02014; MetaNetX MNXR104070

47. ribonucleoside-triphosphate reductase (GTP) (RNTR2), EC 1.17.4.2
   GTP + Reduced thioredoxin => dGTP + Water + Oxidized thioredoxin  (cytosol)
   Genes: Vibrio_campbellii_HY01__.RAST.CDS.3781
   KEGG R02020; MetaNetX MNXR104073

48. Sulfate Adenylyltransferase (SADT), EC 2.7.7.4
   ATP + proton + sulfate => 5-adenylyl sulfate(2-) + Diphosphate  (cytosol)
   Genes: Vibrio_campbellii_HY01__.RAST.CDS.1990 or Vibrio_campbellii_HY01__.RAST.CDS.1989
   KEGG R00529; MetaNetX MNXR104240

49. Adenylyl-Sulfate Kinase (ADSK), EC 2.7.1.25
   5-adenylyl sulfate(2-) + ATP => ADP + proton + Phosphoadenosine phosphosulfate  (cytosol)
   Genes: Vibrio_campbellii_HY01__.RAST.CDS.1987
   Rhea 24155; KEGG R00509; MetaNetX MNXR95159

50. Thymidine Kinase (ATP:Thymidine) (TMDK1), EC 2.7.1.145, 2.7.1.21
   ATP + Thymidine => ADP + dTMP + proton  (cytosol)
   Genes: Vibrio_campbellii_HY01__.RAST.CDS.2125
   KEGG R01567; MetaNetX MNXR104885

51. uridylate kinase (UMP) (URIDK1), EC 2.7.4.22
   ATP + UMP => ADP + UDP  (cytosol)

52. Adenylosuccinate Synthase (ADSS), EC 6.3.4.4
   L-aspartate + GTP + IMP => N6-(1,2-Dicarboxyethyl)-AMP + GDP + 2 proton + hydrogenphosphate  (cytosol)
   Genes: Vibrio_campbellii_HY01__.RAST.CDS.2844 or Vibrio_campbellii_HY01__.RAST.CDS.860
   Rhea 15756; KEGG R01135; MetaNetX MNXR95495

53. Guanylate Kinase (GMP:ATP) (GK1), EC 2.7.4.8
   ATP + GMP <=> ADP + GDP  (cytosol)
   Genes: Vibrio_campbellii_HY01__.RAST.CDS.2188
   Rhea 20783; KEGG R00332; MetaNetX MNXR100144

54. GMP Reductase (GMPR), EC 1.7.1.7
   GMP + 2 proton + Nicotinamide adenine dinucleotide phosphate - reduced => IMP + Nicotinamide adenine dinucleotide phosphate + Ammonium  (cytosol)
   Genes: Vibrio_campbellii_HY01__.RAST.CDS.4380
   Rhea 17188; KEGG R01134; MetaNetX MNXR100382

55. IMP Dehydrogenase (IMPD), EC 1.1.1.205
   Water + IMP + Nicotinamide adenine dinucleotide => proton + Nicotinamide adenine dinucleotide - reduced + Xanthosine 5-phosphate  (cytosol)
   Genes: Vibrio_campbellii_HY01__.RAST.CDS.5021
   Rhea 11711; KEGG R01130; MetaNetX MNXR100830

56. 5-Nucleotidase (XMP) (NTD10), EC 3.1.3.5
   Water + Xanthosine 5-phosphate => hydrogenphosphate + xanthosine  (cytosol)
   Genes: Vibrio_campbellii_HY01__.RAST.CDS.4938 or Vibrio_campbellii_HY01__.RAST.CDS.1951
   Rhea 28533; KEGG R02719; MetaNetX MNXR102029

57. Xanthosine hydrolase (XTSNH), EC 3.2.2.8
   Water + xanthosine => D-ribose + Xanthine  (cytosol)
   Genes: Vibrio_campbellii_HY01__.RAST.CDS.3824 or Vibrio_campbellii_HY01__.RAST.CDS.691
   MetaNetX MNXR70077

58. Guanosine ribohydrolase (GNNUC), EC 3.2.2.1
   Guanosine + Water => Guanine + D-ribose  (cytosol)
   Genes: Vibrio_campbellii_HY01__.RAST.CDS.3824 or Vibrio_campbellii_HY01__.RAST.CDS.691
   MetaNetX MNXR69180

59. guanosine kinase (GSNK), EC 2.7.1.73
   ATP + Guanosine => ADP + GMP + proton  (cytosol)
   Genes: Vibrio_campbellii_HY01__.RAST.CDS.3566 or Vibrio_campbellii_HY01__.RAST.CDS.1476 or Vibrio_campbellii_HY01__.RAST.CDS.1475
   MetaNetX MNXR2817

60. 5-Nucleotidase (GMP) (NTD9), EC 3.1.3.5
   GMP + Water => Guanosine + hydrogenphosphate  (cytosol)
   Genes: Vibrio_campbellii_HY01__.RAST.CDS.4938 or Vibrio_campbellii_HY01__.RAST.CDS.1951
   Rhea 27717; KEGG R01227; MetaNetX MNXR100381

Genes: Vibrio_campbellii_HY01__.RAST.CDS.1992, Vibrio_campbellii_HY01__.RAST.CDS.910, Vibrio_campbellii_HY01__.RAST.CDS.4675, Vibrio_campbellii_HY01__.RAST.CDS.3854, Vibrio_campbellii_HY01__.RAST.CDS.2088, Vibrio_campbellii_HY01__.RAST.CDS.1271, Vibrio_campbellii_HY01__.RAST.CDS.3459, Vibrio_campbellii_HY01__.RAST.CDS.3829, Vibrio_campbellii_HY01__.RAST.CDS.1803, Vibrio_campbellii_HY01__.RAST.CDS.1405, Vibrio_campbellii_HY01__.RAST.CDS.3842, Vibrio_campbellii_HY01__.RAST.CDS.1183, Vibrio_campbellii_HY01__.RAST.CDS.1987, Vibrio_campbellii_HY01__.RAST.CDS.2844, Vibrio_campbellii_HY01__.RAST.CDS.860, Vibrio_campbellii_HY01__.RAST.CDS.2038, Vibrio_campbellii_HY01__.RAST.CDS.2205, Vibrio_campbellii_HY01__.RAST.CDS.4733, Vibrio_campbellii_HY01__.RAST.CDS.533, Vibrio_campbellii_HY01__.RAST.CDS.4143, Vibrio_campbellii_HY01__.RAST.CDS.2234, Vibrio_campbellii_HY01__.RAST.CDS.2233, Vibrio_campbellii_HY01__.RAST.CDS.2188, Vibrio_campbellii_HY01__.RAST.CDS.4542, Vibrio_campbellii_HY01__.RAST.CDS.2125, Vibrio_campbellii_HY01__.RAST.CDS.1015, Vibrio_campbellii_HY01__.RAST.CDS.3388, Vibrio_campbellii_HY01__.RAST.CDS.4380, Vibrio_campbellii_HY01__.RAST.CDS.3824, Vibrio_campbellii_HY01__.RAST.CDS.691, Vibrio_campbellii_HY01__.RAST.CDS.3566, Vibrio_campbellii_HY01__.RAST.CDS.1476, Vibrio_campbellii_HY01__.RAST.CDS.1475, Vibrio_campbellii_HY01__.RAST.CDS.2075, Vibrio_campbellii_HY01__.RAST.CDS.5021, Vibrio_campbellii_HY01__.RAST.CDS.5008, Vibrio_campbellii_HY01__.RAST.CDS.4938, Vibrio_campbellii_HY01__.RAST.CDS.1951, Vibrio_campbellii_HY01__.RAST.CDS.2190, Vibrio_campbellii_HY01__.RAST.CDS.4100, Vibrio_campbellii_HY01__.RAST.CDS.1657, Vibrio_campbellii_HY01__.RAST.CDS.1658, Vibrio_campbellii_HY01__.RAST.CDS.1946, Vibrio_campbellii_HY01__.RAST.CDS.3781, Vibrio_campbellii_HY01__.RAST.CDS.1990, Vibrio_campbellii_HY01__.RAST.CDS.1989, Vibrio_campbellii_HY01__.RAST.CDS.2967, Vibrio_campbellii_HY01__.RAST.CDS.2966